Cardiolipin Biosynthesis CL(a-13:0/15:0/17:0/a-17:0) (SMP0311166)

Organism: Mus musculus
Category: Metabolite Pathway / Metabolic

Summary:
Cardiolipin (CL) is an important component of the inner mitochondrial membrane where it constitutes about 20% of the total lipid composition. It is essential for the optimal function of numerous enzymes that are involved in mitochondrial energy metabolism (Wikipedia). Cardiolipin biosynthesis occurs mainly in the mitochondria, but there also exists an alternative synthesis route for CDP-diacylglycerol that takes place in the endoplasmic reticulum. This second route may supplement this pathway. All membrane-localized enzymes are coloured dark green in the image. First, dihydroxyacetone phosphate (or glycerone phosphate) from glycolysis is used by the cytosolic enzyme glycerol-3-phosphate dehydrogenase [NAD(+)] to synthesize sn-glycerol 3-phosphate. Second, the mitochondrial outer membrane enzyme glycerol-3-phosphate acyltransferase esterifies an acyl-group to the sn-1 position of sn-glycerol 3-phosphate to form 1-acyl-sn-glycerol 3-phosphate (lysophosphatidic acid or LPA). Third, the enzyme 1-acyl-sn-glycerol-3-phosphate acyltransferase converts LPA into phosphatidic acid (PA or 1,2-diacyl-sn-glycerol 3-phosphate) by esterifying an acyl-group to the sn-2 position of the glycerol backbone. PA is then transferred to the inner mitochondrial membrane to continue cardiolipin synthesis. Fourth, magnesium-dependent phosphatidate cytidylyltransferase catalyzes the conversion of PA into CDP-diacylglycerol. Fifth, CDP-diacylglycerol--glycerol-3-phosphate 3-phosphatidyltransferase synthesizes phosphatidylglycerophosphate (PGP). Sixth, phosphatidylglycerophosphatase and protein-tyrosine phosphatase dephosphorylates PGP to form phosphatidylglycerol (PG). Last, cardiolipin synthase catalyzes the synthesis of cardiolipin by transferring a phosphatidyl group from a second CDP-diacylglycerol to PG. It requires a divalent metal cation cofactor.

References:
PMID 3027100, PMID 3755721, PMID 3015943, PMID 1721057, PMID 16682971, PMID 16141072